Pyrimidine metabolism in Acinetobacter baumannii ATCC 17978
Subsystem of Acinetobacter baumannii ATCC 17978 (ModelSEED/ProjectNotebooks), a genome-scale metabolic model of Acinetobacter baumannii ATCC 17978. It holds 31 reactions and 34 genes.
The model file names no subsystems; reactions are grouped by the subsystem or pathway that their identifiers have in BiGG, VMH, KEGG or MetaCyc, so a group may be only a fragment of its pathway.

1. P1,P4-Bis(5'-nucleosyl)-tetraphosphate nucleotidohydrolase (rxn00714), EC 3.6.1.17
   UppppU + H2O => UTP + UMP  (cytosol)
   Genes: peg_1758

2. ATP:nucleoside-diphosphate phosphatransferase (rxn00117), EC 2.7.4.6
   UDP + ATP <=> UTP + ADP  (cytosol)
   Genes: peg_498

3. UTP:ammonia ligase(ADP-forming) (rxn00410), EC 6.3.4.2
   UTP + NH3 + ATP <=> Phosphate + 2 H+ + CTP + ADP  (cytosol)
   Genes: peg_1993

4. CTP aminohydrolase (rxn00407), EC 3.5.4.13
   H2O + H+ + CTP => UTP + NH3  (cytosol)
   Genes: peg_809

5. UTP:ammonia ligase(ADP-forming) (rxn00412), EC 6.3.4.2
   UTP + L-Glutamine + H2O + ATP => L-Glutamate + Phosphate + 2 H+ + CTP + ADP  (cytosol)
   Genes: peg_1993

6. ATP:nucleoside-diphosphate phosphatransferase (rxn00409), EC 2.7.4.6
   CDP + ATP <=> CTP + ADP  (cytosol)
   Genes: peg_498

7. ATP:nucleoside-phosphate phosphotransferase (rxn00119), EC 2.7.4.14, 2.7.4.22, 2.7.4.4
   UMP + ATP <=> UDP + ADP  (cytosol)
   Genes: peg_2065

8. ITP:cytidine 5'-phosphotransferase (rxn00707), EC 2.7.1.48
   ITP + Cytidine <=> IDP + CMP  (cytosol)
   Genes: peg_1629

9. (S)-Dihydroorotate amidohydrolase (rxn01465), EC 3.5.2.3
   H2O + S-Dihydroorotate <=> N-Carbamoyl-L-aspartate + H+  (cytosol)
   Genes: peg_1234 or peg_1233 or peg_1093

10. ATP:CMP phosphotransferase (rxn00364), EC 2.7.4.14, 2.7.4.25
   ATP + CMP <=> CDP + ADP  (cytosol)
   Genes: peg_1629

11. 2'-Deoxycytidine diphosphate:oxidized-thioredoxin 2'-oxidoreductase (rxn06076), EC 1.17.4.1
   CDP + trdrd => dCDP + H2O + trdox  (cytosol)
   Genes: peg_770 and peg_771

12. ATP:nucleoside-diphosphate phosphatransferase (rxn01673), EC 2.7.4.6
   dCDP + ATP <=> dCTP + ADP  (cytosol)
   Genes: peg_498

13. dCTP aminohydrolase (rxn01672), EC 3.5.4.13
   dCTP + H2O + H+ => dUTP + NH3  (cytosol)
   Genes: peg_809

14. ATP:nucleoside-diphosphate phosphatransferase (rxn01678), EC 2.7.4.6
   dUDP + ATP <=> dUTP + ADP  (cytosol)
   Genes: peg_498

15. dUTP nucleotidohydrolase (rxn01519), EC 3.6.1.19, 3.6.1.23
   dUTP + H2O => PPi + dUMP  (cytosol)
   Genes: peg_909

16. 5,10-Methylenetetrahydrofolate:dUMP C-methyltransferase (rxn01520), EC 2.1.1.45
   5-10-Methylenetetrahydrofolate + dUMP => dTMP + Dihydrofolate  (cytosol)
   Genes: peg_458

17. ATP:dTMP phosphotransferase (rxn01513), EC 2.7.4.12, 2.7.4.13, 2.7.4.9
   dTMP + ATP <=> dTDP + ADP  (cytosol)
   Genes: peg_2631

18. ATP:nucleoside-diphosphate phosphatransferase (rxn01512), EC 2.7.4.6
   ATP + dTDP <=> TTP + ADP  (cytosol)
   Genes: peg_498

19. 5'-nucleotidase (dUMP) (rxn01521), EC 3.1.3.5
   H2O + dUMP => Phosphate + Deoxyuridine + H+  (cytosol)
   Genes: peg_1860 or peg_2536

20. deoxyuridine:orthophosphate 2-deoxy-D-ribosyltransferase (rxn01799), EC 2.4.2.1, 2.4.2.23, 2.4.2.3
   Phosphate + Deoxyuridine + H+ <=> Uracil + deoxyribose-1-phosphate  (cytosol)
   Genes: peg_3526

21. UMP:pyrophosphate phosphoribosyltransferase (rxn00711), EC 2.4.2.9
   Uracil + PRPP => PPi + UMP  (cytosol)
   Genes: peg_789

22. Uracil hydro-lyase (adding D-ribose 5-phosphate) (rxn00776), EC 3.2.-.-, 4.2.1.70
   ribose-5-phosphate + Uracil <=> Pseudouridine 5'-phosphate + H2O  (cytosol)
   Genes: peg_2581 or peg_3265 or peg_404 or peg_405 or peg_836 or peg_2567 or peg_115 or peg_424 or peg_865

23. ATP:dTMP phosphotransferase (rxn01517), EC 2.7.4.4, 2.7.4.9
   ATP + dUMP <=> dUDP + ADP  (cytosol)
   Genes: peg_2065

24. ATP:CMP phosphotransferase (rxn01219), EC 2.7.4.14, 2.7.4.25
   dCMP + ATP <=> dCDP + ADP  (cytosol)
   Genes: peg_1629

25. TRDR (rxn05289), EC 1.6.4.5, 1.8.1.9
   NADPH + H+ + trdox <=> NADP + trdrd  (cytosol)
   Genes: peg_898

26. 2'-Deoxyuridine 5'-diphosphate:oxidized-thioredoxin (rxn06075), EC 1.17.4.1
   UDP + trdrd => dUDP + H2O + trdox  (cytosol)
   Genes: peg_770 and peg_771

27. Carbon-dioxide:L-glutamine amido-ligase (ADP-forming, (rxn00414), EC 6.3.5.5
   L-Glutamine + H2O + H2CO3 + 2 ATP => Carbamoylphosphate + L-Glutamate + Phosphate + H+ + 2 ADP  (cytosol)
   Genes: peg_2790 and peg_2789

28. Carbamoyl-phosphate:L-aspartate carbamoyltransferase (rxn01018), EC 2.1.3.2
   Carbamoylphosphate + L-Aspartate => Phosphate + N-Carbamoyl-L-aspartate + 2 H+  (cytosol)
   Genes: peg_1232

29. (S)-Dihydroorotate:oxygen oxidoreductase (rxn01360), EC 1.3.3.1, 1.3.98.1
   S-Dihydroorotate + O2 => Orotate + H2O2  (cytosol)
   Genes: peg_2362

30. Orotidine-5'-phosphate:pyrophosphate phosphoribosyltransferase (rxn01362), EC 2.4.2.10
   Orotate + PRPP => PPi + Orotidylic acid  (cytosol)
   Genes: peg_3440

31. Orotidine-5'-phosphate carboxy-lyase (rxn00710), EC 4.1.1.23
   H+ + Orotidylic acid => UMP + CO2  (cytosol)
   Genes: peg_1633